2_gapfilling_blastp (AuReMe/MeneVal): D-serine degradation
Organism: an organism or community that the file does not name
3 reactions and 1 gene.

- D-serine -> 2-aminoprop-2-enoate + H2O in the cytosol. D-serine dehydratase, encoded by c2901.
- 2-aminoprop-2-enoate -> 2-iminopropanoate in the cytosol. RXN-15124, no gene assigned.
- 2-iminopropanoate + H2O -> pyruvate + ammonium in the cytosol. RXN-15127, no gene assigned.